One subsystem of AGORA2 Staphylococcus aureus subsp aureus CIG1213, a genome-scale metabolic model of Staphylococcus aureus subsp aureus CIG1213, version 2.01: 178 reactions and 112 genes.

1. Demand for ATP, Cytosolic
   ATP + H2O -> ADP + H+ + phosphate  (cytosol)

2. DNA replication
   -> DNA replication  (cytosol)
   Genes: (DH37_RS08805 or DH37_RS17395 or DH37_RS11185) and DH37_RS13060 and unknown gene and DH37_RS07070 and DH37_RS14580 and DH37_RS07065 and DH37_RS09340 and DH37_RS16420 and DH37_RS16415 and DH37_RS09295 and DH37_RS15180 and DH37_RS12980 and DH37_RS14240 and unknown gene and DH37_RS14700 and DH37_RS12870 and DH37_RS14150 and DH37_RS15270 and DH37_RS14245 and DH37_RS07045 and DH37_RS13570 and DH37_RS07050 and DH37_RS13575

3. Protein biosynthesis
   -> Protein biosynthesis  (cytosol)
   Genes: unknown genes and DH37_RS17995 and DH37_RS17950 and DH37_RS18085 and DH37_RS18060 and DH37_RS07040 and DH37_RS16390 and DH37_RS17925 and DH37_RS18030 and DH37_RS12930 and DH37_RS09710 and DH37_RS17960 and DH37_RS18045 and DH37_RS07115 and DH37_RS14915 and DH37_RS14995 and DH37_RS14985 and DH37_RS18050 and DH37_RS18005 and DH37_RS15175 and (DH37_RS18020 or DH37_RS13485) and DH37_RS08810 and DH37_RS09470 and DH37_RS18075 and DH37_RS18035 and DH37_RS18065 and DH37_RS17510 and DH37_RS13015 and DH37_RS12445 and DH37_RS17920 and DH37_RS18070 and DH37_RS12775 and DH37_RS13175 and DH37_RS18010 and DH37_RS07085 and DH37_RS10045 and DH37_RS15355 and DH37_RS14855 and DH37_RS09370 and DH37_RS15555 and DH37_RS11815 and DH37_RS18000 and DH37_RS14695 and DH37_RS15155 and DH37_RS14645 and (DH37_RS18620 or DH37_RS13480 or DH37_RS14525) and DH37_RS15085 and DH37_RS15405 and DH37_RS15160 and (DH37_RS09515 or DH37_RS0103490) and DH37_RS09655 and DH37_RS13090 and DH37_RS17990 and DH37_RS12495 and DH37_RS18080 and DH37_RS18090 and DH37_RS18055 and DH37_RS17970 and unknown gene and DH37_RS09705 and DH37_RS14060 and DH37_RS18025 and DH37_RS09665 and DH37_RS12500 and DH37_RS14910 and DH37_RS13000 and DH37_RS18040 and DH37_RS09715 and DH37_RS09740 and DH37_RS08800 and DH37_RS12890 and DH37_RS16395 and DH37_RS16400 and DH37_RS18015 and DH37_RS17965 and DH37_RS09745

4. RNA transcription
   -> RNA transcription  (cytosol)
   Genes: DH37_RS13010 and DH37_RS14075 and DH37_RS12975 and unknown gene and DH37_RS07140 and DH37_RS14575 and unknown gene and DH37_RS13140 and DH37_RS17955 and DH37_RS07145 and DH37_RS09730 and DH37_RS0103230 and DH37_RS09725

Boundary reactions, cytosol, leaves the system: 4-Hydroxy-benzyl alcohol; 5-deoxyribose; 5-Methylthio-D-ribose; S-Adenosyl-4-methylthio-2-oxobutanoate; Hydroquinone; Sodium; Biotin; 5-Deoxyadenosine; teichuronic acid (GlcA + GalNac, 45 repeating unit).

Boundary reactions, cytosol, both ways: 4,5-dihydroxy-2,3-pentanedione; Produced biomass; Peptidoglycan polymer (n-1 subunits); Sulfur.

Boundary reactions, extracellular space, both ways: 2-Oxobutanoate; 4-Amino-5-hydroxymethyl-2-methylpyrimidine; 5-Aminosalicylic Acid (Mesalamine); Acetate; N-Acetyl-5-Aminosalicylic Acid; Acetaldehyde; N-acetyl-D-glucosamine; N-Acetylisoniazid; N-acetylneuraminate; (R)-Acetoin; Adenine; Adenosine; Adenosylcobalamin; 2-Oxoglutarate; D-alanine; L-alanine; L-alanyl-L-aspartate; L-alanyl-L-glutamine; L-alanyl-L-glutamate; L-alanylglycine; L-alanyl-L-histidine; L-alanyl-L-leucine; L-alanyl-L-threonine; L-arabinose; Arbutin; L-arginine; Arsenobetaine; arsenite; arsenate; L-aspartate; Biotin; benzoate; Benzamide; calcium(2+); Cob(I)alamin; Cadmium; L-cysteinylglycine; Choline; Choline sulfate; Citrate; Chloride; Carbon dioxide; Co2+; L-Carnitine; crotonobetaine; Cu2+; L-cysteine; Cytidine; 2-deoxyadenosine; Deoxycytidine; Gemcitabine; 2,2-Difluorodeoxyuridine; Deoxyguanosine; Diacetyl; Deoxyinosine; 2-deoxy-D-ribose; Deoxyuridine; Ethanol; formaldehyde; Fe2+; Fe3+; Ferrichrome; Folate; Formate; D-Fructose; L-Fucose 1-phosphate; D-Glucose 6-phosphate; D-Galactose; galactitol; D-Glucosamine; gamma-butyrobetaine; D-glucose; D-gluconate; L-glutamine; L-glutamate; Glycine; Glycyl-L-asparagine; Glycyl-L-aspartate; glycine betaine; Glycerol; Glycerol 3-phosphate; Gly-Cys; Glycyl-L-glutamine; Glycyl-L-glutamate; Glycylleucine; Glycyl-L-methionine; Glycylphenylalanine; Glycylproline; Glycyl-L-tyrosine; proton; Water; Hydrogen sulfide; Hg2+; L-histidine; L-isoleucine; Inosine; Isoniazid; potassium; D-lactate; L-lactate; Lactose; L-leucine; L-lysine; L-malate; Maltose; Maltohexaose; maltotriose; D-Mannose; D-Mannose 6-phosphate; methanol; D-Methionine; L-methionine; L-methionyl-L-alanine; L-methionine-R-sulfoxide; L-Methionine Sulfoxide; magnesium; Mn2+; D-Mannitol; Menaquinone 7; Menaquinone 8; Sodium; Nicotinate; Nicotinamide; Ammonium; nickel; Nitrite; Nitrate; O2; Ornithine; Lead; Protoheme; hydrogenphosphate; Pimelate; (R)-Pantothenate; Diphosphate; L-proline; Putrescine; R406; R788 (Fostamatinib); D-ribose; Riboflavin; Salicin; D-glucitol; D-serine; L-serine; Siroheme; sulfate; Spermidine; Succinate; Sucrose.

Boundary reactions, extracellular space, both ways: Thiamin; Thymidine; trimethylamine; Trimethylamine N-oxide; Trehalose; uracil; Urea; Uridine; L-valine; Xanthine; Zinc.

Subsystem: Exchange/demand reaction